Fatty acid desaturation (even-chain) in Homo sapiens
Subsystem of blankName (saracardoso/Metabolic_Models), a genome-scale metabolic model of Homo sapiens. It holds 12 reactions and 6 genes.

1. MAR02281, EC 1.14.19.1
   H+ + myristoyl-CoA + NADPH + O2 → (9E)-tetradecenoyl-CoA + 2 H2O + NADP+  (cytosol)
   Genes: SCD or SCD5

2. MAR02282, EC 1.14.19.1
   H+ + myristoyl-CoA + NADPH + O2 → (7Z)-tetradecenoyl-CoA + 2 H2O + NADP+  (cytosol)
   Genes: SCD or SCD5

3. MAR02284, EC 1.14.19.1
   H+ + myristoyl-CoA + NADPH + O2 → 5-tetradecenoyl-CoA + 2 H2O + NADP+  (cytosol)
   Genes: SCD or SCD5

4. MAR02286, EC 1.14.19.1
   H+ + NADPH + O2 + palmitoyl-CoA → 2 H2O + NADP+ + palmitoleoyl-CoA  (cytosol)
   Genes: SCD or SCD5

5. MAR02287, EC 1.14.19.1
   H+ + NADPH + O2 + palmitoyl-CoA → 7-hexadecenoyl-CoA + 2 H2O + NADP+  (cytosol)
   Genes: SCD or SCD5

6. MAR02292, EC 1.14.19.1
   H+ + NADPH + O2 + stearoyl-CoA → (13Z)-octadecenoyl-CoA + 2 H2O + NADP+  (cytosol)
   Genes: SCD or SCD5

7. MAR02293, EC 1.14.19.1
   H+ + NADPH + O2 + stearoyl-CoA → cis-vaccenoyl-CoA + 2 H2O + NADP+  (cytosol)
   Genes: SCD or SCD5

8. MAR02294, EC 1.14.19.1
   H+ + NADPH + O2 + stearoyl-CoA → 2 H2O + NADP+ + oleoyl-CoA  (cytosol)
   Genes: SCD or SCD5 or FADS6

9. MAR02359, EC 1.14.19.-
   H+ + NADPH + O2 + oleoyl-CoA → (6Z,9Z)-octadecadienoyl-CoA + 2 H2O + NADP+  (cytosol)
   Genes: FADS2 or FADS1 or FADS3

10. MAR02295, EC 1.14.19.1
   H+ + NADPH + O2 + stearoyl-CoA → (9E)-octadecenoyl-CoA + 2 H2O + NADP+  (cytosol)
   Genes: SCD or SCD5

11. MAR02296, EC 1.14.19.1
   H+ + NADPH + O2 + stearoyl-CoA → (7Z)-octadecenoyl-CoA + 2 H2O + NADP+  (cytosol)
   Genes: SCD or SCD5

12. MAR02365, EC 1.14.19.-
   (8Z,11Z)-eicosadienoyl-CoA + H+ + NADPH + O2 → (5Z,8Z,11Z)-eicosatrienoyl-CoA + 2 H2O + NADP+  (cytosol)
   Genes: FADS2 or FADS1 or FADS3

Genes: SCD, SCD5, FADS6, FADS2, FADS1, FADS3